# Sulfur metabolism - Thermaerobacter sp. PB12/4term
KEGG pathway thep00920
Organism: Thermaerobacter sp. PB12/4term (Prokaryotes > Bacteria > Clostridia > Thermaerobacter)
The steps and any description are KEGG's general ones. This genome's genes are matched to them by orthology.
Class: Metabolism > Energy metabolism

Cysteine biosynthesis, serine => cysteine (module M00021, complete in this genome)
1. L-Serine => O-Acetyl-L-serine. L-Serine + Acetyl-CoA <=> O-Acetyl-L-serine + CoA (R00586, EC 2.3.1.30). Catalysed by serine O-acetyltransferase: cysE (DYI95_011610).
2. O-Acetyl-L-serine + Hydrogen sulfide => L-Cysteine. O-Acetyl-L-serine + Hydrogen sulfide <=> L-Cysteine + Acetate (R00897, EC 2.5.1.47). Catalysed by cysteine synthase: cysK (DYI95_004205).

Further reactions
Sulfate <=> Adenylyl sulfate. ATP + Sulfate <=> Diphosphate + Adenylyl sulfate (R00529, EC 2.7.7.4). Catalysed by sulfate adenylyltransferase: sat (DYI95_011640).
3'-Phosphoadenylyl sulfate => Sulfite. Thioredoxin + 3'-Phosphoadenylyl sulfate <=> Thioredoxin disulfide + Sulfite + Adenosine 3',5'-bisphosphate (R02021, EC 1.8.4.8). Catalysed by phosphoadenosine phosphosulfate reductase: DYI95_011645.
Thiosulfate => Tetrathionate. 2 Thiosulfate + Decylubiquinone <=> Tetrathionate + Decylubiquinol (R07177, EC 1.8.5.2). Catalysed by thiosulfate dehydrogenase (quinone) large subunit: DYI95_003800, DYI95_007510.
3'-Phosphoadenylyl sulfate => Adenylyl sulfate. 3'-Phosphoadenylyl sulfate + H2O <=> Adenylyl sulfate + Orthophosphate (R00508, EC 3.1.3.7). Catalysed by bifunctional oligoribonuclease and PAP phosphatase NrnA: DYI95_005080.
O-Succinyl-L-homoserine + Hydrogen sulfide => Succinate + L-Homocysteine. O-Succinyl-L-homoserine + Hydrogen sulfide <=> L-Homocysteine + Succinate (R01288, EC 2.5.1.48). Catalysed by cystathionine gamma-synthase: DYI95_008070.
Hydrogen sulfide => Polysulfide. n Hydrogen sulfide + n Quinone <=> Polysulfide + n Hydroquinone (R10152, EC 1.8.5.4). Catalysed by sulfide:quinone oxidoreductase: DYI95_010110.
Thiosulfate => Sulfite. Thiosulfate + Cyanide ion <=> Sulfite + Thiocyanate (R01931, EC 2.8.1.1). Catalysed by thiosulfate/3-mercaptopyruvate sulfurtransferase: DYI95_010045.
L-Homoserine => O-Succinyl-L-homoserine. Succinyl-CoA + L-Homoserine <=> CoA + O-Succinyl-L-homoserine (R01777, EC 2.3.1.46). Catalysed by homoserine O-acetyltransferase/O-succinyltransferase: DYI95_006405.

Modules complete in this genome
Cysteine biosynthesis, serine => cysteine (M00021)
